One subsystem of 1316413.3 (emmamglass/PATHGENN), a genome-scale metabolic model of Streptococcus salivarius: 19 reactions and 32 genes.
The model file names no subsystems; reactions are grouped by the subsystem or pathway that their identifiers have in BiGG, VMH, KEGG or MetaCyc, so a group may be only a fragment of its pathway.
Gene identifiers with a prefix, such as rua:D1823_21630, appear to be sequence matches in KEGG and can belong to other species.

- Pretyrosine + H+ => L-Phenylalanine + H2O + CO2 in the cytosol. L-Arogenate hydro-lyase (decarboxylating) (EC 4.2.1.51, 4.2.1.91), encoded by rua:D1823_21630 or amim:MIM_c06300 or vpd:VAPA_1c49230 or vsa:VSAL_I1534 or paed:G5B38_01345 or yro:CH64_3411 or avi:Avi_0614 or ssah:HSISS4_00564 or ftn:FTN_0191 or dho:Dia5BBH33_14200 or mhad:B586_04145.
- Shikimate + ATP <=> 3-phosphoshikimate + ADP + H+ in the cytosol. ATP:shikimate 3-phosphotransferase (EC 2.7.1.71), encoded by ssah:HSISS4_00563.
- Phosphoenolpyruvate + 3-phosphoshikimate => 5-O--1-Carboxyvinyl-3-phosphoshikimate + Phosphate in the cytosol. 3-Phosphoshikimate 1-Carboxyvinyltransferase (EC 2.5.1.19), encoded by ssah:HSISS4_00562.
- 5-O--1-Carboxyvinyl-3-phosphoshikimate => Phosphate + Chorismate in the cytosol. Chorismate Synthase (EC 4.2.3.5), encoded by ssah:HSISS4_00558.
- L-Glutamine + Chorismate => Pyruvate + L-Glutamate + H+ + Anthranilate in the cytosol. ANS (EC 4.1.3.27), encoded by stj:SALIVA_1651 or sen:SACE_5354 or stj:SALIVA_1650.
- Anthranilate + PRPP => PPi + H+ + N-5-phosphoribosyl-anthranilate in the cytosol. ANPRT (EC 2.4.2.18), encoded by daa:AKL17_1428 or stj:SALIVA_1649.
- N-5-phosphoribosyl-anthranilate <=> 1-(2-carboxyphenylamino)-1-deoxyribulose 5-phosphate in the cytosol. Pra Isomerase (EC 5.3.1.24), encoded by stj:SALIVA_1647.
- 1-(2-carboxyphenylamino)-1-deoxyribulose 5-phosphate + H+ => Indoleglycerol phosphate + H2O + CO2 in the cytosol. 1-(2-Carboxyphenylamino)-1-deoxy-D-ribulose-5-phosphate (EC 4.1.1.48), encoded by stj:SALIVA_1648.
- Indoleglycerol phosphate <=> indol + Glyceraldehyde3-phosphate in the cytosol. (1S,2R)-1-C-(Indol-3-Yl)Glycerol 3-Phosphate D-Glyceraldehyde-3-Phosphate-Lyase (EC 4.1.2.8, 4.2.1.20), encoded by ssr:SALIVB_1686 or ssr:SALIVB_1687.
- L-Serine + indol => L-Tryptophan + H2O in the cytosol. L-Serine hydro-lyase (adding indoleglycerol-phosphate) (EC 4.2.1.122, 4.2.1.20), encoded by ssr:SALIVB_1686 or ssr:SALIVB_1687.
- NH3 + Chorismate => H2O + Pyruvate + H+ + Anthranilate in the cytosol. Chorismate Pyruvate-Lyase (Amino-Accepting; Anthranilate-Forming) (EC 4.1.3.27), encoded by stj:SALIVA_1651 or sen:SACE_5354 or stj:SALIVA_1650.
- Chorismate => Prephenate in the cytosol. Chorismate Mutase (EC 5.4.99.5), encoded by ssah:HSISS4_00802.
- Prephenate + H+ => Phenylpyruvate + H2O + CO2 in the cytosol. Prephenate Dehydratase (EC 4.2.1.51, 4.2.1.91), encoded by rua:D1823_21630 or amim:MIM_c06300 or vpd:VAPA_1c49230 or vsa:VSAL_I1534 or paed:G5B38_01345 or yro:CH64_3411 or avi:Avi_0614 or ssah:HSISS4_00564 or ftn:FTN_0191 or dho:Dia5BBH33_14200 or mhad:B586_04145.
- NAD + Prephenate => NADH + CO2 + p-hydroxyphenylpyruvate in the cytosol. Prephenate Dehydrogenase (EC 1.3.1.12), encoded by ssah:HSISS4_00559.
- Oxaloacetate + Pretyrosine <=> L-Aspartate + Prephenate in the cytosol. L-arogenate:2-oxoglutarate aminotransferase (EC 2.6.1.57, 2.6.1.78), encoded by mdv:C5Q96_00430.
- NADP + Shikimate <=> 3-Dehydroshikimate + NADPH + H+ in the cytosol. Shikimate 5-Dehydrogenase (EC 1.1.1.25, 1.1.1.282), encoded by strs:SSAL8618_03590 or ssah:HSISS4_00556.
- 5-Dehydroquinate <=> H2O + 3-Dehydroshikimate in the cytosol. 3-DEHYDROQUINATE-DEHYDRATASE-RXN (EC 4.2.1.10), encoded by ssah:HSISS4_00555.
- H2O + Phosphoenolpyruvate + D-Erythrose4-phosphate => Phosphate + DAHP in the cytosol. Dahpsyn-Rxn.N (EC 2.5.1.54, 4.1.2.15), encoded by ssah:HSISS4_01635 or ssr:SALIVB_1854.
- DAHP => 5-Dehydroquinate + Phosphate in the cytosol. 3-Dehydroquinate-Synthase-Rxn.D (EC 4.2.3.4), encoded by ssr:SALIVB_1428.

Subsystem: Phenylalanine, tyrosine and tryptophan biosynthesis